One subsystem of Lactobacillus delbrueckii subsp. delbrueckii strain KCTC 13731 (Tjmoutinho/Lactobacillus), a genome-scale metabolic model of Lactobacillus delbrueckii subsp. delbrueckii: 39 reactions and 35 genes.
The model file names no subsystems; reactions are grouped by the subsystem or pathway that their identifiers have in BiGG, VMH, KEGG or MetaCyc, so a group may be only a fragment of its pathway.

reaction | equation | compartment | EC | gene rule | PMID
ATP:CMP phosphotransferase | ATP + CMP + H+ <=> ADP + CDP | cytosol | 2.7.4.14, 2.7.4.25 | 83684_._5_._peg_._767 | -
ATP:dCMP phosphotransferase | ATP + H+ + dCMP <=> ADP + dCDP | cytosol | 2.7.4.14, 2.7.4.25 | 83684_._5_._peg_._767 | -
2'-Deoxycytidine 5'-monophosphate phosphohydrolase | H2O + dCMP => Phosphate + Deoxycytidine | cytosol | 3.1.3.-, 3.1.3.5 | 83684_._5_._peg_._1187 | -
Deoxycytidine aminohydrolase | H2O + H+ + Deoxycytidine => NH3 + Deoxyuridine | cytosol | 3.5.4.14, 3.5.4.5 | 83684_._5_._peg_._1075 or 83684_._5_._peg_._1233 | -
ATP:deoxyuridine 5'-phosphotransferase | ATP + Deoxyuridine <=> ADP + H+ + dUMP | cytosol | 2.7.1.21 | 83684_._5_._peg_._623 | -
dCTP aminohydrolase (dUMP-forming) | 2 H2O + dCTP <=> PPi + NH3 + H+ + dUMP | cytosol | 3.5.4.30 | 83684_._5_._peg_._1075 | -
ATP:dUMP phosphotransferase | ATP + H+ + dUMP <=> ADP + dUDP | cytosol | 2.7.4.4, 2.7.4.9 | 83684_._5_._peg_._1224 | -
2'-Deoxyuridine 5'-monophosphate phosphohydrolase | H2O + dUMP => Phosphate + Deoxyuridine | cytosol | 3.1.3.5 | 83684_._5_._peg_._1187 | -
5,10-Methylenetetrahydrofolate:dUMP C-methyltransferase | 5-10-Methylenetetrahydrofolate + dUMP => dTMP + Dihydrofolate | cytosol | 2.1.1.45 | 83684_._5_._peg_._718 | -
Thymidylate 5'-phosphohydrolase | H2O + dTMP => Phosphate + Thymidine | cytosol | 3.1.3.35, 3.1.3.5 | 83684_._5_._peg_._1187 | -
ATP:thymidine 5'-phosphotransferase | ATP + Thymidine <=> ADP + H+ + dTMP | cytosol | 2.7.1.21 | 83684_._5_._peg_._623 | -
ATP:dTMP phosphotransferase | ATP + H+ + dTMP <=> ADP + dTDP | cytosol | 2.7.4.12, 2.7.4.13, 2.7.4.9 | 83684_._5_._peg_._1423 | -
dCMP aminohydrolase | H2O + H+ + dCMP => NH3 + dUMP | cytosol | 3.5.4.12 | 83684_._5_._peg_._284 | -
Orotidine-5'-phosphate:diphosphate phospho-alpha-D-ribosyl-transferase | PRPP + Orotate => PPi + H+ + Orotidylic acid | cytosol | 2.4.2.10 | 83684_._5_._peg_._1349 or 83684_._5_._peg_._1253 | -
orotidine-5'-phosphate carboxy-lyase (UMP-forming) | H+ + Orotidylic acid => CO2 + UMP | cytosol | 4.1.1.23 | 83684_._5_._peg_._1348 | -
Uridine 5'-monophosphate phosphohydrolase | H2O + UMP => Phosphate + Uridine | cytosol | 3.1.3.5 | 83684_._5_._peg_._1187 | -
GTP:uridine 5'-phosphotransferase | GTP + Uridine <=> GDP + H+ + UMP | cytosol | 2.7.1.48 | 83684_._5_._peg_._450 or 83684_._5_._peg_._451 | -
ATP:UMP phosphotransferase | ATP + H+ + UMP <=> ADP + UDP | cytosol | 2.7.4.14, 2.7.4.22, 2.7.4.4 | 83684_._5_._peg_._359 or 83684_._5_._peg_._1224 | -
ATP:uridine 5'-phosphotransferase | ATP + Uridine <=> ADP + H+ + UMP | cytosol | 2.7.1.48 | 83684_._5_._peg_._450 or 83684_._5_._peg_._451 | -
ITP:uridine 5'-phosphotransferase | ITP + Uridine <=> H+ + IDP + UMP | cytosol | 2.7.1.48 | 83684_._5_._peg_._450 or 83684_._5_._peg_._451 | -
ITP:cytidine 5'-phosphotransferase | ITP + Cytidine <=> CMP + H+ + IDP | cytosol | 2.7.1.48 | 83684_._5_._peg_._767 | -
(S)-Dihydroorotate amidohydrolase | H2O + S-Dihydroorotate <=> H+ + N-Carbamoyl-L-aspartate | cytosol | 3.5.2.3 | 83684_._5_._peg_._917 | -
2',3'-Cyclic CMP 3'-nucleotidohydrolase | H2O + 2',3'-Cyclic CMP => H+ + 3'-CMP | cytosol | 3.1.4.16 | 83684_._5_._peg_._746 | -
Cytidine-5'-monophosphate phosphohydrolase | H2O + CMP => Phosphate + Cytidine | cytosol | 3.1.3.5, 3.1.3.91 | 83684_._5_._peg_._1187 | -
GTP:cytidine 5'-phosphotransferase | GTP + Cytidine <=> GDP + CMP + H+ | cytosol | 2.7.1.-, 2.7.1.48 | 83684_._5_._peg_._450 or 83684_._5_._peg_._451 | -
ATP:cytidine 5'-phosphotransferase | ATP + Cytidine <=> ADP + CMP + H+ | cytosol | 2.7.1.-, 2.7.1.213, 2.7.1.48 | 83684_._5_._peg_._450 or 83684_._5_._peg_._451 | -
UTP:cytidine 5'-phosphotransferase | UTP + Cytidine <=> UDP + CMP + H+ | cytosol | 2.7.1.48 | 83684_._5_._peg_._450 or 83684_._5_._peg_._451 | -
Cytidine aminohydrolase | H2O + H+ + Cytidine => NH3 + Uridine | cytosol | 3.5.4.5 | 83684_._5_._peg_._1075 or 83684_._5_._peg_._1233 | -
2',3'-Cyclic UMP 3'-nucleotidohydrolase | H2O + 2',3'-Cyclic UMP => H+ + 3'-UMP | cytosol | 3.1.4.16 | 83684_._5_._peg_._746 | -
uracil hydro-lyase (adding D-ribose 5-phosphate;pseudouridine-5'-phosphate-forming) | Uracil + ribose-5-phosphate => H2O + Pseudouridine 5'-phosphate | cytosol | 3.2.-.-, 4.2.1.70 | 83684_._5_._peg_._652 and 83684_._5_._peg_._764 and 83684_._5_._peg_._900 | -
UMP:diphosphate phospho-alpha-D-ribosyltransferase | Uracil + PRPP => PPi + H+ + UMP | cytosol | 2.4.2.9 | 83684_._5_._peg_._1430 and 83684_._5_._peg_._627 | -
UTP:L-glutamine amido-ligase (ADP-forming) | H2O + ATP + L-Glutamine + UTP => ADP + Phosphate + L-Glutamate + CTP + 2 H+ | cytosol | 6.3.4.2 | 83684_._5_._peg_._299 or 83684_._5_._peg_._781 | -
2'-Deoxyuridine 5'-triphosphate:oxydized-thioredoxin 2'-oxidoreductase | CTP + trdrd => H2O + dCTP + trdox | cytosol | 1.17.4.2 | 83684_._5_._peg_._195 | -
NADPH:oxidized-thioredoxin oxidoreductase | NADPH + H+ + trdox <=> NADP + trdrd | cytosol | 1.6.4.5, 1.8.1.9 | 83684_._5_._peg_._1377 or 83684_._5_._peg_._548 | -
2'-Deoxyuridine 5'-triphosphate:oxydized-thioredoxin 2'-oxidoreductase | UTP + trdrd => H2O + dUTP + trdox | cytosol | 1.17.4.2 | 83684_._5_._peg_._195 | -
dUTP nucleotidohydrolase | H2O + dUTP => PPi + 2 H+ + dUMP | cytosol | 3.6.1.19, 3.6.1.23 | 83684_._5_._peg_._1502 or 83684_._5_._peg_._518 | -
UTP:ammonia ligase(ADP-forming) | ATP + NH3 + UTP <=> ADP + Phosphate + CTP + 2 H+ | cytosol | 6.3.4.2 | 83684_._5_._peg_._299 or 83684_._5_._peg_._781 | -
hydrogen-carbonate:L-glutamine amido-ligase (ADP-forming, carbamate-phosphorylating) | H2O + 2 ATP + L-Glutamine + H2CO3 => 2 ADP + Phosphate + L-Glutamate + 2 H+ + Carbamoylphosphate | cytosol | 6.3.5.5 | (83684_._5_._peg_._413 or 83684_._5_._peg_._902 or 83684_._5_._peg_._975) and (83684_._5_._peg_._901 or 83684_._5_._peg_._976) | -
Carbamoyl-phosphate:L-aspartate carbamoyltransferase | L-Aspartate + Carbamoylphosphate => Phosphate + H+ + N-Carbamoyl-L-aspartate | cytosol | 2.1.3.2 | 83684_._5_._peg_._916 | -

Genes: 83684_._5_._peg_._767, 83684_._5_._peg_._1187, 83684_._5_._peg_._195, 83684_._5_._peg_._1348, 83684_._5_._peg_._284, 83684_._5_._peg_._1349, 83684_._5_._peg_._1253, 83684_._5_._peg_._917, 83684_._5_._peg_._450, 83684_._5_._peg_._451, 83684_._5_._peg_._746, 83684_._5_._peg_._623, 83684_._5_._peg_._652, 83684_._5_._peg_._764, 83684_._5_._peg_._900, 83684_._5_._peg_._1430, 83684_._5_._peg_._627, 83684_._5_._peg_._299, 83684_._5_._peg_._781, 83684_._5_._peg_._916, 83684_._5_._peg_._413, 83684_._5_._peg_._902, 83684_._5_._peg_._975, 83684_._5_._peg_._901, 83684_._5_._peg_._976, 83684_._5_._peg_._1075, 83684_._5_._peg_._1224, 83684_._5_._peg_._1233, 83684_._5_._peg_._359, 83684_._5_._peg_._1502, 83684_._5_._peg_._518, 83684_._5_._peg_._1423, 83684_._5_._peg_._1377, 83684_._5_._peg_._548, 83684_._5_._peg_._718

Subsystem: Pyrimidine metabolism